De Novo Triacylglycerol Biosynthesis TG(a-25:0/16:0/i-22:0) (SMP0110765, PW111808)

Organism: Bos taurus
Category: Metabolic
Propagated by homology from PW039811

Description:
A triglyceride (TG, triacylglycerol, TAG, or triacylglyceride) is an ester derived from glycerol and three fatty acids. Triglycerides are the main constituents of body fat in humans and other animals, as well as vegetable fat. They are also present in the blood to enable the bidirectional transference of adipose fat and blood glucose from the liver, and are a major component of human skin oils (Wikipedia). De novo biosynthesis of triglycerides is also known as the phosphatidic acid pathway, and it is mainly associated with the liver and adipose tissue. All membrane-localized enzymes are coloured dark green in the image. First, dihydroxyacetone phosphate (or glycerone phosphate) from glycolysis is used by the cytosolic enzyme glycerol-3-phosphate dehydrogenase [NAD(+)] to synthesize sn-glycerol 3-phosphate. Second, the mitochondrial outer membrane enzyme glycerol-3-phosphate acyltransferase esterifies an acyl-group to the sn-1 position of sn-glycerol 3-phosphate to form 1-acyl-sn-glycerol 3-phosphate (lysophosphatidic acid or LPA). The next three steps are localized to the endoplasmic reticulum membrane. The enzyme 1-acyl-sn-glycerol-3-phosphate acyltransferase converts LPA into phosphatidic acid (1,2-diacyl-sn-glycerol 3-phosphate) by esterifying an acyl-group to the sn-2 position of the glycerol backbone. Next, magnesium-dependent phosphatidate phosphatase catalyzes the conversion of phosphatidic acid into diacylglycerol. Last, the enzyme diacylglycerol O-acyltransferase synthesizes triacylglycerol from diacylglycerol and a fatty acyl-CoA.

Steps:
1. NADH + Dihydroxyacetone phosphate + Hydrogen Ion => NAD + Glycerol 3-phosphate; catalyst: Glycerol-3-phosphate dehydrogenase [NAD(+)], cytoplasmic (GPD1)
2. Anteisopentacosanoyl-CoA + Glycerol 3-phosphate => Coenzyme A + LPA(a-25:0/0:0); catalyst: Dihydroxyacetone phosphate acyltransferase (GNPAT)
3. Transport: LPA(a-25:0/0:0) [Mitochondrial Outer Membrane] => LPA(a-25:0/0:0) [Endoplasmic Reticulum Membrane]
4. LPA(a-25:0/0:0) + Palmityl-CoA => Coenzyme A + PA(a-25:0/16:0); catalyst: 1-acyl-sn-glycerol-3-phosphate acyltransferase alpha (AGPAT1)
5. PA(a-25:0/16:0) + Water => DG(a-25:0/16:0/0:0) + Phosphate; catalyst: Lipin 1 (LPIN1)
6. DG(a-25:0/16:0/0:0) + Isodocosanoyl-CoA => Coenzyme A + TG(a-25:0/16:0/i-22:0); catalyst: Diacylglycerol O-acyltransferase 1 (DGAT1)

Linked pathways:
Glycolysis via Dihydroxyacetone phosphate

Proteins:
Glycerol-3-phosphate dehydrogenase [NAD(+)], cytoplasmic (GPD1, Q5EA88); Dihydroxyacetone phosphate acyltransferase (GNPAT, A4IF87); Lipin 1 (LPIN1, E1BPE8); Diacylglycerol O-acyltransferase 1 (DGAT1, Q8MK44); 1-acyl-sn-glycerol-3-phosphate acyltransferase alpha (AGPAT1, Q95JH2)

Metabolites:
Anteisopentacosanoyl-CoA; Coenzyme A; DG(a-25:0/16:0/0:0); Dihydroxyacetone phosphate; Glycerol 3-phosphate; Hydrogen Ion; Isodocosanoyl-CoA; LPA(a-25:0/0:0); NAD; NADH; PA(a-25:0/16:0); Palmityl-CoA; Phosphate; TG(a-25:0/16:0/i-22:0); Water

References:
PMID 8944226